Path2Models BMID000000141082: Carbon fixation in photosynthetic organisms
Organism: Melissococcus plutonius (strain ATCC 35311 / CIP 104052 / LMG 20360 / NCIMB 702443)
17 reactions and 28 genes.
The model assigns no subsystems; reactions are grouped by the KEGG pathway of their KEGG reaction, so a group may be only a fragment of its pathway. Arrows are two-way because the pipeline did not curate directions.

1. D-fructose-1,6-bisphosphate D-glyceraldehyde-3-phosphate-lyase (glycerone-phosphate-forming) (MNXR2184_i), EC 4.1.2.13
   D-fructofuranose 1,6-bisphosphate(4-) ⇌ D-glyceraldehyde 3-phosphate + glycerone phosphate  (intracellular)
   Genes: MPTP_1206 or MetaCyc_GH20_1206_MONOMER

2. D-glyceraldehyde-3-phosphate:NAD+ oxidoreductase (phosphorylating) (MNXR2549_i), EC 1.2.1.12, 1.2.1.13, 1.2.1.59
   H(+) + NADH(2-) + 3-phosphonato-D-glyceroyl phosphate(4-) ⇌ D-glyceraldehyde 3-phosphate + NAD(+) + phosphate  (intracellular)
   Genes: MPTP_0878 or MPTP_1142 or MetaCyc_GH20_878_MONOMER or MetaCyc_GH20_1142_MONOMER

3. D-glyceraldehyde-3-phosphate aldose-ketose-isomerase (MNXR5115_i), EC 5.3.1.1
   glycerone phosphate ⇌ D-glyceraldehyde 3-phosphate  (intracellular)
   Genes: MPTP_0880 or MetaCyc_GH20_880_MONOMER

4. Sedoheptulose-7-phosphate:D-glyceraldehyde-3-phosphate glycolaldehyde transferase (MNXR56324_i), EC 2.2.1.1
   sedoheptulose 7-phosphate(2-) + D-glyceraldehyde 3-phosphate ⇌ D-xylulose 5-phosphate(2-) + D-ribose 5-phosphate  (intracellular)
   Genes: MPTP_1084 or MetaCyc_GH20_1084_MONOMER

5. D-ribose-5-phosphate aldose-ketose-isomerase (MNXR55894_i), EC 5.3.1.20, 5.3.1.6
   D-ribulose 5-phosphate(2-) ⇌ D-ribose 5-phosphate  (intracellular)
   Genes: MPTP_0236 or MetaCyc_GH20_236_MONOMER

6. D-Ribulose-5-phosphate 3-epimerase (MNXR4653_i), EC 5.1.3.1
   D-xylulose 5-phosphate(2-) ⇌ D-ribulose 5-phosphate(2-)  (intracellular)
   Genes: MPTP_0251 or MetaCyc_GH20_251_MONOMER

7. D-Fructose 6-phosphate:D-glyceraldehyde-3-phosphate glycolaldehyde transferase (MNXR35646_i), EC 2.2.1.1
   D-xylulose 5-phosphate(2-) + D-erythrose 4-phosphate(2-) ⇌ D-glyceraldehyde 3-phosphate + beta-D-fructofuranose 6-phosphate(2-)  (intracellular)
   Genes: MPTP_1084 or MetaCyc_GH20_1084_MONOMER

8. D-Xylulose 5-phosphate D-glyceraldehyde-3-phosphate-lyase (adding phosphate; acetyl-phosphate-forming) (MNXR5894_i), EC 4.1.2.22, 4.1.2.9
   H2O + acetyl phosphate(2-) + D-glyceraldehyde 3-phosphate ⇌ D-xylulose 5-phosphate(2-) + phosphate  (intracellular)
   Genes: MPTP_1016 or MetaCyc_GH20_1016_MONOMER

9. D-glyceraldehyde-3-phosphate:NADP+ oxidoreductase (phosphorylating) (MNXR2550_i), EC 1.2.1.13, 1.2.1.59
   H(+) + 3-phosphonato-D-glyceroyl phosphate(4-) + NADPH ⇌ NADP(+) + D-glyceraldehyde 3-phosphate + phosphate  (intracellular)
   Genes: MPTP_0878 or MPTP_1142

10. D-Fructose-1,6-bisphosphate 1-phosphohydrolase (MNXR39683_i), EC 3.1.3.11
   H2O + D-fructofuranose 1,6-bisphosphate(4-) ⇌ beta-D-fructofuranose 6-phosphate(2-) + phosphate  (intracellular)
   Genes: MPTP_1341

11. D-fructose-6-phosphate D-erythrose-4-phosphate-lyase (adding phosphate; acetyl-phosphate-forming) (MNXR37112_i), EC 4.1.2.22, 4.1.2.9
   H2O + D-erythrose 4-phosphate(2-) + acetyl phosphate(2-) ⇌ beta-D-fructofuranose 6-phosphate(2-) + phosphate  (intracellular)
   Genes: MetaCyc_GH20_460_MONOMER or MetaCyc_GH20_461_MONOMER or MetaCyc_GH20_462_MONOMER or MetaCyc_GH20_1016_MONOMER

12. (S)-malate:NAD+ oxidoreductase (decarboxylating) (MNXR3470_i), EC 1.1.1.38, 1.1.1.39, 1.1.1.40, 4.1.1.3
   NAD(+) + (S)-malate ⇌ NADH(2-) + CO(2) + pyruvate  (intracellular)
   Genes: MPTP_1978

13. (S)-malate:NAD+ oxidoreductase (MNXR3464_i), EC 1.1.1.299, 1.1.1.37, 1.1.1.38
   H(+) + NADH(2-) + oxaloacetate ⇌ NAD(+) + (S)-malate  (intracellular)
   Genes: MetaCyc_GH20_263_MONOMER

14. L-Alanine:2-oxoglutarate aminotransferase (MNXR32635_i), EC 2.6.1.2
   pyruvate + L-glutamate ⇌ 2-oxoglutarate + L-alanine zwitterion  (intracellular)
   Genes: MPTP_0967

15. L-Aspartate:2-oxoglutarate aminotransferase (MNXR32641_i), EC 2.6.1.1
   oxaloacetate + L-glutamate ⇌ 2-oxoglutarate + L-aspartate(1-)  (intracellular)
   Genes: MPTP_0967 or MetaCyc_GH20_995_MONOMER or MetaCyc_GH20_1988_MONOMER or MetaCyc_GH20_967_MONOMER

16. Sedoheptulose 1,7-bisphosphate D-glyceraldehyde-3-phosphate-lyase (MNXR2186_i), EC 4.1.2.-, 4.1.2.13
   D-erythrose 4-phosphate(2-) + glycerone phosphate ⇌ sedoheptulose 1,7-bisphosphate(4-)  (intracellular)
   Genes: MPTP_1206

17. ATP:3-phospho-D-glycerate 1-phosphotransferase (MNXR4189_i), EC 2.7.2.3
   3-phosphonato-D-glyceroyl phosphate(4-) + ADP ⇌ 3-phospho-D-glycerate + ATP  (intracellular)
   Genes: MPTP_0879 or MetaCyc_GH20_879_MONOMER